# Cardiolipin Biosynthesis CL(18:0/18:0/18:2(9Z,12Z)/22:0) (SMP0099079, PW100102)

Organism: Drosophila melanogaster
Category: Metabolic

## Description
Cardiolipin (CL) is an important component of the inner mitochondrial membrane where it constitutes about 20% of the total lipid composition. It is essential for the optimal function of numerous enzymes that are involved in mitochondrial energy metabolism (Wikipedia). Cardiolipin biosynthesis occurs mainly in the mitochondria, but there also exists an alternative synthesis route for CDP-diacylglycerol that takes place in the endoplasmic reticulum. This second route may supplement this pathway. All membrane-localized enzymes are coloured dark green in the image. First, dihydroxyacetone phosphate (or glycerone phosphate) from glycolysis is used by the cytosolic enzyme glycerol-3-phosphate dehydrogenase [NAD(+)] to synthesize sn-glycerol 3-phosphate. Second, the mitochondrial outer membrane enzyme glycerol-3-phosphate acyltransferase esterifies an acyl-group to the sn-1 position of sn-glycerol 3-phosphate to form 1-acyl-sn-glycerol 3-phosphate (lysophosphatidic acid or LPA). Third, the enzyme 1-acyl-sn-glycerol-3-phosphate acyltransferase converts LPA into phosphatidic acid (PA or 1,2-diacyl-sn-glycerol 3-phosphate) by esterifying an acyl-group to the sn-2 position of the glycerol backbone. PA is then transferred to the inner mitochondrial membrane to continue cardiolipin synthesis. Fourth, magnesium-dependent phosphatidate cytidylyltransferase catalyzes the conversion of PA into CDP-diacylglycerol. Fifth, CDP-diacylglycerol--glycerol-3-phosphate 3-phosphatidyltransferase synthesizes phosphatidylglycerophosphate (PGP). Sixth, phosphatidylglycerophosphatase and protein-tyrosine phosphatase dephosphorylates PGP to form phosphatidylglycerol (PG). Last, cardiolipin synthase catalyzes the synthesis of cardiolipin by transferring a phosphatidyl group from a second CDP-diacylglycerol to PG. It requires a divalent metal cation cofactor.

## Steps
1. NADH + Dihydroxyacetone phosphate + Hydrogen Ion => NAD + Glycerol 3-phosphate; catalyst: Glycerol-3-phosphate dehydrogenase [NAD(+)], cytoplasmic (Gpdh)
2. Stearoyl-CoA + Glycerol 3-phosphate => Coenzyme A + LPA(18:0/0:0); catalyst: BcDNA.GH07066 (mino)
3. Stearoyl-CoA + LPA(18:0/0:0) => Coenzyme A + PA(18:0/18:0); catalyst: 1-acyl-sn-glycerol-3-phosphate acyltransferase (Agpat1)
4. Transport: PA(18:0/18:0) [Mitochondrial Outer Membrane] => PA(18:0/18:0) [Mitochondrial Inner Membrane]
5. Cytidine triphosphate + PA(18:0/18:0) => Pyrophosphate + CDP-DG(18:0/18:0); catalyst: Phosphatidate cytidylyltransferase (CdsA-RA); EC 2.7.7.41
6. CDP-DG(18:0/18:0) + Glycerol 3-phosphate => Cytidine monophosphate + PGP(18:0/18:0); catalyst: CDP-diacylglycerol--glycerol-3-phosphate 3-phosphatidyltransferase (PL D); EC 2.7.8.5
7. Water + PGP(18:0/18:0) => PG(18:0/18:0) + Phosphate; catalyst: Phosphatidylglycerophosphatase and protein-tyrosine phosphatase 1 (PTPMT1)
8. PG(18:0/18:0) + CDP-DG(18:2(9Z,12Z)/22:0) => Cytidine monophosphate + CL(18:0/18:0/18:2(9Z,12Z)/22:0); catalyst: Probable cardiolipin synthase (CMP-forming) (CLS)

## Linked pathways
Glycolysis via Dihydroxyacetone phosphate

## Proteins
Phosphatidate cytidylyltransferase (CdsA-RA, B6IDT4); BcDNA.GH07066 (mino, Q9Y137); 1-acyl-sn-glycerol-3-phosphate acyltransferase (Agpat1, Q9VYJ4); Glycerol-3-phosphate dehydrogenase [NAD(+)], cytoplasmic (Gpdh, Q9VML0); CDP-diacylglycerol--glycerol-3-phosphate 3-phosphatidyltransferase (PL D, Q9VE36); Phosphatidylglycerophosphatase and protein-tyrosine phosphatase 1 (PTPMT1, Q9VCI6); Probable cardiolipin synthase (CMP-forming) (CLS, Q9VBN4)

## Metabolites
CDP-DG(18:0/18:0); CDP-DG(18:2(9Z,12Z)/22:0); CL(18:0/18:0/18:2(9Z,12Z)/22:0); Coenzyme A; Cytidine monophosphate; Cytidine triphosphate; Dihydroxyacetone phosphate; Glycerol 3-phosphate; Hydrogen Ion; LPA(18:0/0:0); NAD; NADH; PA(18:0/18:0); PG(18:0/18:0); PGP(18:0/18:0); Phosphate; Pyrophosphate; Stearoyl-CoA; Water

## References
PMID 21676256, PMID 22409430